# Propanoate metabolism - Corynebacterium diphtheriae HC04
KEGG pathway cda00640
Organism: Corynebacterium diphtheriae HC04 (Prokaryotes > Bacteria > Actinomycetota > Corynebacterium)
Genes are placed on KEGG's reference pathway by orthology. The organism may not use every step.
Class: Metabolism > Carbohydrate metabolism

[Propanoyl-CoA metabolism, propanoyl-CoA => succinyl-CoA (module M00741, complete in this genome)]
1) Propanoyl-CoA => (S)-Methylmalonyl-CoA. ATP + Propanoyl-CoA + HCO3- <=> ADP + Orthophosphate + (S)-Methylmalonyl-CoA (R01859, EC 6.4.1.3). Catalysed by acetyl-CoA/propionyl-CoA/long-chain acyl-CoA carboxylase, biotin carboxylase, biotin carboxyl carrier protein: accBC (CDHC04_0556); propionyl-CoA/long-chain acyl-CoA carboxylase carboxyl transferase subunit: accD1 (CDHC04_0564), pccB1 (CDHC04_0565); acyl-CoA carboxylase epsilon subunit: CDHC04_0563.
2) (S)-Methylmalonyl-CoA <=> (R)-Methylmalonyl-CoA. (R)-Methylmalonyl-CoA <=> (S)-Methylmalonyl-CoA (R02765, EC 5.1.99.1). Catalysed by methylmalonyl-CoA/ethylmalonyl-CoA epimerase: CDHC04_0971.
3) (R)-Methylmalonyl-CoA <=> Succinyl-CoA (R00833, EC 5.4.99.2). Catalysed by methylmalonyl-CoA mutase: sbm (CDHC04_1184), CDHC04_1185.

[Further reactions]
  (Z)-But-2-ene-1,2,3-tricarboxylate <=> (2S,3R)-3-Hydroxybutane-1,2,3-tricarboxylate. (2S,3R)-3-Hydroxybutane-1,2,3-tricarboxylate <=> (Z)-But-2-ene-1,2,3-tricarboxylate + H2O (R04425, EC 4.2.1.99). Catalysed by aconitate hydratase A / 2-methylisocitrate dehydratase: acn (CDHC04_1194).
  Propanoyl phosphate <=> Propanoyl-CoA. Propanoyl-CoA + Orthophosphate <=> Propanoyl phosphate + CoA (R00921, EC 2.3.1.8). Catalysed by phosphate acetyltransferase: pta (CDHC04_1977).
  2-Oxobutanoate <=> Propanoyl-CoA. 2-Oxobutanoate + CoA <=> Propanoyl-CoA + Formate (R06987, EC 2.3.1.54). Catalysed by formate C-acetyltransferase: pflB (CDHC04_0291).
  Enzyme N6-(dihydrolipoyl)lysine => Enzyme N6-(lipoyl)lysine. Enzyme N6-(dihydrolipoyl)lysine + NAD+ <=> Enzyme N6-(lipoyl)lysine + NADH + H+ (R07618, EC 1.8.1.4). Catalysed by dihydrolipoyl dehydrogenase: lpd (CDHC04_0278).
  Propanoate <=> Propanoyl phosphate. ATP + Propanoate <=> ADP + Propanoyl phosphate (R01353, EC 2.7.2.1). Catalysed by acetate kinase: ackA (CDHC04_1976).
  Propenoyl-CoA => Propanoyl-CoA. Propanoyl-CoA + NADP+ <=> Propenoyl-CoA + NADPH + H+ (R00919, EC 1.3.1.-). Catalysed by acrylyl-CoA reductase (NADPH): CDHC04_1715.
  Acetyl-CoA => Malonyl-CoA. ATP + Acetyl-CoA + HCO3- <=> ADP + Orthophosphate + Malonyl-CoA (R00742, EC 6.4.1.2). Catalysed by acetyl-CoA/propionyl-CoA/long-chain acyl-CoA carboxylase, biotin carboxylase, biotin carboxyl carrier protein: accBC.
  Malonyl-CoA <=> Acetyl-CoA. Malonyl-CoA + Pyruvate <=> Acetyl-CoA + Oxaloacetate (R00353, EC 2.1.3.1). Catalysed by methylmalonyl-CoA carboxyltransferase 5S subunit: pycB (CDHC04_0666); methylmalonyl-CoA carboxyltransferase 12S subunit: accD2 (CDHC04_0667), CDHC04_0668; methylmalonyl-CoA carboxyltransferase 1.3S subunit: CDHC04_0669.
  (S)-Methylmalonyl-CoA <=> Propanoyl-CoA. (S)-Methylmalonyl-CoA + Pyruvate <=> Propanoyl-CoA + Oxaloacetate (R00930, EC 2.1.3.1). Catalysed by methylmalonyl-CoA carboxyltransferase 5S subunit: pycB.
  2-Hydroxybutanoic acid <=> 2-Oxobutanoate. 2-Hydroxybutanoic acid + NAD+ <=> 2-Oxobutanoate + NADH + H+ (R01000, EC 1.1.1.27). Catalysed by L-lactate dehydrogenase: ldh1 (CDHC04_0337), CDHC04_2165.

[Compounds on the reference map, across all species]
Acetyl-CoA; Oxaloacetate; Succinate; Thiamin diphosphate; Malonyl-CoA; Succinyl-CoA; beta-Alanine; Propanoyl-CoA; 2-Oxobutanoate; Glycerone phosphate; Propanoate; (S)-Lactate; 3-Oxopropanoate; (S)-Lactaldehyde; Propanal; Acrylic acid; Methylglyoxal; Propane-1,2-diol; (S)-Methylmalonyl-CoA; Propynoate; Lactoyl-CoA; Propenoyl-CoA; 3-Hydroxypropanoate; (R)-Methylmalonyl-CoA; Methylmalonate; 2-Methylcitrate; beta-Alanyl-CoA; Propanoyl phosphate; (Z)-But-2-ene-1,2,3-tricarboxylate; (2S,3R)-3-Hydroxybutane-1,2,3-tricarboxylate; Hydroxyacetone; 3-Hydroxypropionyl-CoA; Propane-1-ol; Propionyladenylate; 2-Hydroxybutanoic acid; 3-Oxopropionyl-CoA; (S)-Methylmalonate semialdehyde; Enzyme N6-(lipoyl)lysine; Enzyme N6-(dihydrolipoyl)lysine; 2-(alpha-Hydroxypropyl)thiamine diphosphate; Enzyme N6-(S-propyldihydrolipoyl)lysine; 2-Methyl-trans-aconitate

[Modules complete in this genome]
  Propanoyl-CoA metabolism, propanoyl-CoA => succinyl-CoA (M00741)

[Related pathways]
  Glycolysis / Gluconeogenesis; Citrate cycle (TCA cycle); Glycine, serine and threonine metabolism; Cysteine and methionine metabolism; Valine, leucine and isoleucine degradation; Pyruvate metabolism; C5-Branched dibasic acid metabolism; Pantothenate and CoA biosynthesis
